Oxidative phosphorylation - Pseudomonas sp. KU43P
KEGG pathway pskp00190
Organism: Pseudomonas sp. KU43P (Prokaryotes > Bacteria > other Gammaproteobacteria > Pseudomonas)
Projected from a reference pathway through KEGG orthologs, so not all of it need apply to this organism.
Only part of this genome's gene assignments is listed here.
Class: Metabolism > Energy metabolism

Reactions:
  Succinate + Quinone => Fumarate + Hydroquinone. Quinone + Succinate <=> Hydroquinone + Fumarate (R02164, EC 1.3.5.1). Catalysed by succinate dehydrogenase flavoprotein subunit: sdhA (KU43P_17350); succinate dehydrogenase iron-sulfur subunit: sdhB (KU43P_17360); succinate dehydrogenase cytochrome b subunit: sdhC (KU43P_17330).
  Ubiquinone + NADH + H+ => Ubiquinol + NAD+. Ubiquinone + NADH + H+ + 4 H+ <=> Ubiquinol + NAD+ + 4 H+ (R11945, EC 7.1.1.2). Catalysed by NADH-quinone oxidoreductase subunit A: nuoA (KU43P_18660); NADH-quinone oxidoreductase subunit B: nuoB (KU43P_18650); NADH-quinone oxidoreductase subunit G: nuoG (KU43P_18610); NADH-quinone oxidoreductase subunit H: nuoH (KU43P_18600); NADH-quinone oxidoreductase subunit I: nuoI (KU43P_18590); NADH-quinone oxidoreductase subunit K: nuoK (KU43P_18570); NADH-quinone oxidoreductase subunit M: nuoM (KU43P_18550); NADH-quinone oxidoreductase subunit N: nuoN (KU43P_18540).

Other genes on the map:
  ccoN (KU43P_16680): cytochrome c oxidase cbb3-type subunit I [K00404; EC 7.1.1.9]
  ccoN2 (KU43P_16720): cytochrome c oxidase cbb3-type subunit I [K00404; EC 7.1.1.9]
  ccoO1 (KU43P_16670): cytochrome c oxidase cbb3-type subunit II [K00405]
  ccoO2 (KU43P_16710): cytochrome c oxidase cbb3-type subunit II [K00405]
  ccoP1_1 (KU43P_16650): cytochrome c oxidase cbb3-type subunit III [K00406]
  ccoP1_2 (KU43P_16690): cytochrome c oxidase cbb3-type subunit III [K00406]
  ccoQ1 (KU43P_16660): cytochrome c oxidase cbb3-type subunit IV [K00407]
  KU43P_16700: cytochrome c oxidase cbb3-type subunit IV [K00407]
  cioB (KU43P_45520): cytochrome bd ubiquinol oxidase subunit II [K00426; EC 7.1.1.7]
  ppk (KU43P_01640): polyphosphate kinase [K00937; EC 2.7.4.1]
  ppa (KU43P_47480): inorganic pyrophosphatase [K01507; EC 3.6.1.1]
  atpB (KU43P_52860): F-type H+-transporting ATPase subunit a [K02108]
  atpF (KU43P_52840): F-type H+-transporting ATPase subunit b [K02109]
  atpA (KU43P_52820): F-type H+/Na+-transporting ATPase subunit alpha [K02111; EC 7.1.2.2, 7.2.2.1]
  atpD (KU43P_52800): F-type H+/Na+-transporting ATPase subunit beta [K02112; EC 7.1.2.2, 7.2.2.1]
  atpH (KU43P_52830): F-type H+-transporting ATPase subunit delta [K02113]
  atpC (KU43P_52790): F-type H+-transporting ATPase subunit epsilon [K02114]
  atpG (KU43P_52810): F-type H+-transporting ATPase subunit gamma [K02115]
  cyoE1 (KU43P_00670): heme o synthase [K02257; EC 2.5.1.141]
  cyoE (KU43P_08830): heme o synthase [K02257; EC 2.5.1.141]
  KU43P_00610: cytochrome c oxidase assembly protein [K02258]
  coxA (KU43P_00600): cytochrome c oxidase subunit I [K02274; EC 7.1.1.9]
  coxB (KU43P_00590): cytochrome c oxidase subunit II [K02275; EC 7.1.1.9]
  coIII (KU43P_00620): cytochrome c oxidase subunit III [K02276; EC 7.1.1.9]
  cyoC (KU43P_08810): cytochrome o ubiquinol oxidase subunit III [K02299]
  KU43P_21090: hypothetical protein [K08738]

Modules complete in this genome:
  Cytochrome c oxidase, cbb3-type (M00156)
  NADH:quinone oxidoreductase, prokaryotes (M00144)
  Succinate dehydrogenase, prokaryotes (M00149)
  Cytochrome c oxidase, prokaryotes (M00155)
  F-type ATPase, prokaryotes and chloroplasts (M00157)
